Sulfur metabolism in Pseudomonas aeruginosa LCT PA102
Subsystem of AGORA2 Pseudomonas aeruginosa LCT PA102, a genome-scale metabolic model of Pseudomonas aeruginosa LCT PA102, version 2.01. It holds 15 reactions and 39 genes.
Reactions are grouped by the subsystem they have in other AGORA2 strains.

1. S-Alkyl-L-cysteine S-oxide alkyl-sulfenate-lyase
   S-Alkyl-L-cysteine S-oxide <-> 2-aminoacrylic acid + Alkyl sulfenate  (cytoplasm)
   Genes: WP_016852373.1

2. Adenosine phosphosulfate reductase (Menaquinol), EC 1.8.4.8
   Menaquinol 8 + Phosphoadenosine phosphosulfate -> 2 H+ + Menaquinone 8 + adenosine 3,5-bismonophosphate(4-) + Sulfite  (cytoplasm)
   Genes: 1168061.3.600_12.peg

3. AMP,sulfite:(FAD) oxidoreductase, EC 1.8.99.2
   AMP + FAD + 2 H+ + Sulfite <-> 5-adenylyl sulfate(2-) + FADH2  (cytoplasm)
   Genes: W7O_RS0131335 and W7O_RS0131330

4. sulfite reductase (NADPH2), EC 1.8.1.2
   5 H+ + 3 NADPH + Sulfite -> 3 H2O + Hydrogen sulfide + 3 NADP+  (cytoplasm)
   Genes: 1168061.3.510_14.peg

5. Thiosulfate thiol sulfurtransferase
   2 Reduced glutathione + thiosulfate(2-) <-> Oxidized glutathione + Hydrogen sulfide + Sulfite  (cytoplasm)
   Genes: WP_003098634.1 or W7O_RS0126840 or W7O_RS0101515 or W7O_RS0108335

6. Thiosulfate Sulfurtransferase, EC 2.8.1.1
   hydrogen cyanide + thiosulfate(2-) <-> H+ + Sulfite + thiocyanate  (cytoplasm)
   Genes: W7O_RS0119705

7. thiol-containing-reductant:hydroperoxide oxidoreductase
   2 Aryl thiol + Hydroperoxide <-> H2O + alcohol + Oxidized thiol-containing reductant (R-S-S-R)  (cytoplasm)
   Genes: WP_016852169.1 or WP_003083605.1 or WP_003086262.1 or W7O_RS0100945 or WP_003082478.1

8. 2-mercaptoethanesulfonate,acetoacetate:NADP+ oxidoreductase
   Acetoacetate + Coenzyme M + NADP+ <-> CO2 + NADPH + 2-(2-Oxopropylthio)ethanesulfonate  (cytoplasm)
   Genes: WP_003114229.1 or WP_016852738.1

9. S-Methyl-3-phospho-1-thio-D-glycerate phosphohydrolase
   H2O + S-Methyl-3-phospho-1-thio-D-glycerate <-> H+ + S-Methyl-1-thio-D-glycerate + phosphate  (cytoplasm)
   Genes: W7O_RS0116970 or W7O_RS0119800 or WP_003113435.1 or WP_003099532.1

10. Sulfoacetaldehyde acetyltransferase, EC 2.3.3.15
   phosphate + Sulfoacetaldehyde -> Acetyl phosphate + H+ + Sulfite  (cytoplasm)
   Genes: W7O_RS0108425

11. Sulfate adenyltransferase, EC 2.7.7.4
   ATP + GTP + H2O + sulfate -> 5-adenylyl sulfate(2-) + GDP + phosphate + Diphosphate  (cytoplasm)
   Genes: (W7O_RS0110570 or WP_003094311.1) and W7O_RS0110565

12. Taurine dioxygenase, EC 1.14.11.17
   2-Oxoglutarate + O2 + Taurine -> Aminoacetaldehyde + CO2 + H+ + Sulfite + Succinate  (cytoplasm)
   Genes: W7O_RS0131270 or W7O_RS0121555

13. FMN-dependent monooxygenase taurine
   Reduced FMN + O2 + Taurine -> Aminoacetaldehyde + FMN + H2O + H+ + Sulfite  (cytoplasm)
   Genes: W7O_RS0131040 or W7O_RS0129035 or WP_003091910.1 or WP_003097607.1 or W7O_RS0124295 or WP_003160432.1 or W7O_RS0129025

14. AMP,sulfite:thioredoxin-disulfide oxidoreductase(adenosine-5-phosphosulfate-forming), EC 1.8.4.10
   H2O + Phosphoadenosine phosphosulfate + Reduced thioredoxin -> AMP + 2 H+ + phosphate + Sulfite + Oxidized thioredoxin  (cytoplasm)
   Genes: W7O_RS0103125 and W7O_RS0103125

15. Thioredoxin reductase (EC 1.8.1.9)
   H+ + NADPH + Oxidized thioredoxin <-> NADP+ + Reduced thioredoxin  (cytoplasm)
   Genes: W7O_RS0128675 or W7O_RS0128210 or WP_003161310.1 or W7O_RS0107975

Genes: WP_016852373.1, W7O_RS0131335, W7O_RS0131330, 1168061.3.600_12.peg, WP_016852169.1, WP_003083605.1, WP_003086262.1, W7O_RS0100945, WP_003082478.1, WP_003114229.1, WP_016852738.1, W7O_RS0116970, W7O_RS0119800, WP_003113435.1, WP_003099532.1, W7O_RS0103125, W7O_RS0108425, W7O_RS0110570, WP_003094311.1, W7O_RS0110565, 1168061.3.510_14.peg, W7O_RS0131270, W7O_RS0121555, W7O_RS0131040, W7O_RS0129035, WP_003091910.1, WP_003097607.1, W7O_RS0124295, WP_003160432.1, W7O_RS0129025, W7O_RS0119705, W7O_RS0128675, W7O_RS0128210, WP_003161310.1, W7O_RS0107975, WP_003098634.1, W7O_RS0126840, W7O_RS0101515, W7O_RS0108335